D-fructuronate degradation in an organism or community that the file does not name
Subsystem of C_acetobutylicum (DriesClose/Validation-PaRMMoSaHN), a genome-scale metabolic model of an organism or community that the file does not name. It holds 6 reactions and 4 genes.

1. D-mannonate hydro-lyase, EC 4.2.1.8
   D-Mannonate => H2O + 2-keto-3-deoxygluconate  (cytosol)
   Genes: BCPNCO_06975

2. ATP:2-dehydro-3-deoxy-D-gluconate 6-phosphotransferase, EC 2.7.1.178, 2.7.1.45
   ATP + 2-keto-3-deoxygluconate => H+ + ADP + 2-Keto-3-deoxy-6-phosphogluconate  (cytosol)
   Genes: BCPNCO_02205

3. 2-dehydro-3-deoxy-D-gluconate-6-phosphate D-glyceraldehyde-3-phosphate-lyase, EC 4.1.2.55, 4.1.2.14
   2-Keto-3-deoxy-6-phosphogluconate <=> Pyruvate + Glyceraldehyde3-phosphate  (cytosol)
   Genes: BCPNCO_15195

4. 2-dehydro-3-deoxy-D-galactonate-6-phosphate D-glyceraldehyde-3-phosphate-lyase (pyruvate-forming), EC 4.1.2.55, 4.1.2.14
   2-Dehydro-3-deoxy-D-galactonate 6-phosphate <=> Pyruvate + Glyceraldehyde3-phosphate  (cytosol)
   Genes: BCPNCO_15195

5. D-4-Hydroxy-2-oxoglutarate glyoxylate-lyase, EC 4.1.2.55, 4.1.2.14
   (2R)-2-hydroxy-4-oxopentanedioate <=> Pyruvate + Glyoxalate  (cytosol)
   Genes: BCPNCO_13535

6. ATP:2-dehydro-3-deoxy-D-gluconate 6-phosphotransferase, EC 2.7.1.178, 2.7.1.45
   ATP + 2-keto-3-deoxygluconate => H+ + ADP + 2-Dehydro-3-deoxy-D-galactonate 6-phosphate  (cytosol)
   Genes: BCPNCO_02205